EMBL GEMs Mycobacterium avium subsp paratuberculosis K 10: Central Metabolism
Organism: Mycobacterium avium subsp paratuberculosis K 10
4 reactions and 5 genes.
The model file names no subsystems; reactions are grouped by the subsystem or pathway that their identifiers have in BiGG, VMH, KEGG or MetaCyc, so a group may be only a fragment of its pathway.

1. Isobutyryl-CoA mutase, EC 5.4.99.13
   Butanoyl-CoA ⇌ Isobutyryl-CoA  (cytosol)
   Genes: WP_003877225.1 and WP_029245574.1

2. Inositol 2-dehydrogenase, EC 1.1.1.18
   Myo-Inositol + Nicotinamide adenine dinucleotide → H+ + Nicotinamide adenine dinucleotide - reduced + 2-Inosose  (cytosol)
   Genes: WP_019696171.1

3. 3-oxoacid CoA-transferase (Succinyl-CoA: acetoacetate), EC 2.8.3.5
   Acetoacetate + Succinyl-CoA → Acetoacetyl-CoA + Succinate  (cytosol)
   Genes: WP_003873850.1

4. Pyruvate,phosphate dikinase., EC 2.7.9.1
   ATP + Phosphate + Pyruvate → AMP + H+ + Phosphoenolpyruvate + Diphosphate  (cytosol)
   Genes: WP_003875409.1

Genes: WP_003877225.1, WP_029245574.1, WP_019696171.1, WP_003873850.1, WP_003875409.1